Fatty acid elongation in Streptococcus vestibularis
Subsystem of 1343.68 (emmamglass/ProbioticsAndWomensHealth), a genome-scale metabolic model of Streptococcus vestibularis. It holds 7 reactions and 1 gene.
The model file names no subsystems; reactions are grouped by the subsystem or pathway that their identifiers have in BiGG, VMH, KEGG or MetaCyc, so a group may be only a fragment of its pathway.
The model names genes by KEGG entries, such as dex:HWD60_13890. These are probably homologs, not this organism's own genes.

1. Enoyl-Coa Hydratase (C8:0) (rxn34729_c), EC 4.2.1.17, 4.2.1.74
   (S)-Hydroxyoctanoyl-CoA <-> (2E)-Octenoyl-CoA + H2O  (cytosol)
   Genes: dex:HWD60_13890

2. Enoyl-Coa Hydratase (C6:0) (rxn34728_c), EC 4.2.1.-, 4.2.1.17, 4.2.1.74
   (S)-Hydroxyhexanoyl-CoA <-> (2E)-Hexenoyl-CoA + H2O  (cytosol)
   Genes: dex:HWD60_13890

3. Enoyl-Coa Hydratase (C14:0) (rxn34732_c), EC 4.2.1.17, 4.2.1.74
   (S)-3-Hydroxytetradecanoyl-CoA <-> (2E)-Tetradecenoyl-CoA + H2O  (cytosol)
   Genes: dex:HWD60_13890

4. Enoyl-Coa Hydratase (C12:0) (rxn34731_c), EC 4.2.1.17, 4.2.1.74
   (S)-3-Hydroxydodecanoyl-CoA <-> (2E)-Dodecenoyl-CoA + H2O  (cytosol)
   Genes: dex:HWD60_13890

5. Enoyl-Coa Hydratase (C10:0) (rxn34730_c), EC 4.2.1.17, 4.2.1.74
   (S)-Hydroxydecanoyl-CoA <-> (2E)-Decenoyl-CoA + H2O  (cytosol)
   Genes: dex:HWD60_13890

6. (3S)-3-Hydroxyacyl-CoA hydro-lyase (rxn06216_c), EC 4.2.1.-, 4.2.1.134, 4.2.1.17
   (S)-3-Hydroxyacyl-CoA <-> trans-2-Enoyl-CoA + H2O  (cytosol)
   Genes: dex:HWD60_13890

7. Enoyl-Coa Hydratase (C16:0) (rxn34733_c), EC 4.2.1.17, 4.2.1.74
   (S)-3-Hydroxyhexadecanoyl-CoA <-> (2E)-Hexadecenoyl-CoA + H2O  (cytosol)
   Genes: dex:HWD60_13890